947 (emmaatlls/git_repository_emma): Methionine Metabolism
Organism: an organism or community that the file does not name
19 reactions and 17 genes.
The model file names no subsystems; reactions are grouped by the subsystem or pathway that their identifiers have in BiGG, VMH, KEGG or MetaCyc, so a group may be only a fragment of its pathway.

1. Homoserine O trans acetylase (HSERTA), EC 2.3.1.31
   Acetyl-CoA + L-Homoserine → O Acetyl L homoserine + Coenzyme A  (cytosol)
   Genes: BCAAOG_01538 or (BCAAOG_01538 and BCAAOG_01539)

2. O acetylhomoserine  thiol  lyase (AHSERL2), EC 2.5.1.49
   O Acetyl L homoserine + Hydrogen sulfide → Acetate + H+ + L-Homocysteine  (cytosol)
   Genes: BCAAOG_00701

3. Metb1 (rev) (METB1), EC 2.5.1.48
   O Acetyl L homoserine + L-Cysteine ⇌ Acetate + L-Cystathionine + H+  (cytosol)

4. Cystathionine g lyase (CYSTGL), EC 4.4.1.1
   L-Cystathionine + H2O → 2-Oxobutanoate + L-Cysteine + Ammonium  (cytosol)
   Genes: BCAAOG_02248

5. Cystathionine b-lyase (CYSTL), EC 4.4.1.8
   L-Cystathionine + H2O → L-Homocysteine + Ammonium + Pyruvate  (cytosol)
   Genes: BCAAOG_02392

6. Adenosylhomocysteinase (AHCi), EC 3.3.1.1
   S-Adenosyl-L-homocysteine + H2O ⇌ Adenosine + L-Homocysteine  (cytosol)
   Genes: BCAAOG_00133

7. Homocysteine S-methyltransferase (HCYSMT), EC 2.1.1.10
   S-Adenosyl-L-methionine + L-Homocysteine → S-Adenosyl-L-homocysteine + H+ + L-Methionine  (cytosol)
   Genes: BCAAOG_00505

8. Cytosine 5 methyltransferase (CYTOM), EC 2.1.1.37
   S-Adenosyl-L-methionine + Cytosine ⇌ 5-Methylcytosine + S-Adenosyl-L-homocysteine + H+  (cytosol)

9. Methionine adenosyltransferase (METAT), EC 2.5.1.6
   ATP + H2O + L-Methionine → S-Adenosyl-L-methionine + Phosphate + Diphosphate  (cytosol)
   Genes: BCAAOG_02076

10. Methionine g lyase (METGL), EC 4.4.1.11
   H2O + L-Methionine → 2-Oxobutanoate + Methanethiol + Ammonium  (cytosol)
   Genes: BCAAOG_02248

11. Methionine oxidation (spontaneous) (METOX1s)
   Hydrogen peroxide + L-Methionine → H2O + L-Methionine Sulfoxide  (cytosol)
   Genes: none (spontaneous)

12. L-methionine-S-oxide reductase (METSOXR1), EC 1.8.4.13, 1.8.4.14
   L-Methionine Sulfoxide + Reduced thioredoxin → H2O + L-Methionine + Oxidized thioredoxin  (cytosol)
   Genes: BCAAOG_00125 or BCAAOG_00426 or BCAAOG_00789 or BCAAOG_01694 or BCAAOG_01768 or (BCAAOG_00125 and BCAAOG_00426) or (BCAAOG_00125 and BCAAOG_00789) or (BCAAOG_00125 and BCAAOG_01768) or (BCAAOG_00426 and BCAAOG_01694)

13. Methionine oxidation 2 (spontaneous) (METOX2s)
   Hydrogen peroxide + L-Methionine → H2O + L-methionine-R-sulfoxide  (cytosol)
   Genes: none (spontaneous)

14. L-methionine-R-sulfoxide reductase (METSOXR2), EC 1.8.4.14
   L-methionine-R-sulfoxide + Reduced thioredoxin → H2O + L-Methionine + Oxidized thioredoxin  (cytosol)
   Genes: BCAAOG_00125 or BCAAOG_00426 or BCAAOG_01694 or BCAAOG_01704 or BCAAOG_01768 or (BCAAOG_00125 and BCAAOG_00426) or (BCAAOG_00125 and BCAAOG_01704) or (BCAAOG_00426 and BCAAOG_01694)

15. MS_1
   L-Homocysteine + 5 Methyltetrahydropteroyltri L glutamate C25H36N8O12 ⇌ Tetrahydropteroyltri L glutamate C24H34N8O12 + L-Methionine  (cytosol)
   Genes: BCAAOG_01923

16. Methionine synthase (METS), EC 2.1.1.13
   5-Methyltetrahydrofolate + L-Homocysteine → H+ + L-Methionine + 5,6,7,8-Tetrahydrofolate  (cytosol)
   Genes: BCAAOG_00279 or BCAAOG_00832

17. 5 methyltetrahydropteroyltriglutamate homocysteine S methyltransferase (MHPGLUT), EC 2.1.1.14
   L-Homocysteine + 5 Methyltetrahydropteroyltri L glutamate C25H36N8O12 → Tetrahydropteroyltri L glutamate C24H34N8O12 + L-Methionine  (cytosol)
   Genes: BCAAOG_00279

18. O succinylhomoserine lyase  H2S (SHSL2), EC 2.5.1.-, 2.5.1.48
   Hydrogen sulfide + O-Succinyl-L-homoserine ⇌ L-Homocysteine + Succinate + H+  (cytosol)
   Genes: BCAAOG_00701

19. O-succinylhomoserine lyase (H2S) (SHSL2r), EC 2.5.1.-, 2.5.1.48
   Hydrogen sulfide + O-Succinyl-L-homoserine ⇌ H+ + L-Homocysteine + Succinate  (cytosol)
   Genes: BCAAOG_00701

Genes: BCAAOG_00133, BCAAOG_00701, BCAAOG_02248, BCAAOG_02392, BCAAOG_00505, BCAAOG_01538, BCAAOG_01539, BCAAOG_02076, BCAAOG_00279, BCAAOG_00832, BCAAOG_00125, BCAAOG_00426, BCAAOG_00789, BCAAOG_01694, BCAAOG_01768, BCAAOG_01704, BCAAOG_01923